v4.1.2 (Halion1/dFBA-Y.lipo): Reactions with no subsystem (part 4 of 4)
Organism: Yarrowia lipolytica
668 reactions and 183 genes.

- NAD + (R)-3-hydroxyhexanoyl-CoA => H+ + 3-oxohexanoyl-CoA + NADH in the peroxisome. 3-hydroxyacyl-CoA dehydrogenase (3-oxohexanoyl-CoA) (EC 1.1.1.n12, 4.2.1.119), encoded by YALI0E15378g. PMID 12697341. Reaction included due to bidirectional BLAST with S. cerevisiae gene, added by getModelFromHomology
- H2O + trans-oct-2-enoyl-CoA => (R)-3-hydroxyoctanoyl-CoA in the peroxisome. 2-enoyl-CoA hydratase (3-hydroxyoctanoyl-CoA) (EC 1.1.1.n12, 4.2.1.119), encoded by YALI0E15378g. PMID 12697341. Reaction included due to bidirectional BLAST with S. cerevisiae gene, added by getModelFromHomology
- NAD + (R)-3-hydroxyoctanoyl-CoA => H+ + 3-oxooctanoyl-CoA + NADH in the peroxisome. 3-hydroxyacyl-CoA dehydrogenase (3-oxooctanoyl-CoA) (EC 1.1.1.n12, 4.2.1.119), encoded by YALI0E15378g. PMID 12697341. Reaction included due to bidirectional BLAST with S. cerevisiae gene, added by getModelFromHomology
- H2O + trans-icos-2-enoyl-CoA => (R)-3-hydroxyicosanoyl-CoA in the peroxisome. 2-enoyl-CoA hydratase (3-hydroxyicosanoyl-CoA) (EC 1.1.1.n12, 4.2.1.119), encoded by YALI0E15378g. PMID 12697341. Reaction included due to bidirectional BLAST with S. cerevisiae gene, added by getModelFromHomology
- NAD + (R)-3-hydroxyicosanoyl-CoA => H+ + 3-oxoicosanoyl-CoA + NADH in the peroxisome. 3-hydroxyacyl-CoA dehydrogenase (3-oxoicosanoyl-CoA) (EC 1.1.1.n12, 4.2.1.119), encoded by YALI0E15378g. PMID 12697341. Reaction included due to bidirectional BLAST with S. cerevisiae gene, added by getModelFromHomology
- H2O + trans-docos-2-enoyl-CoA => (R)-3-hydroxydocosanoyl-CoA in the peroxisome. 2-enoyl-CoA hydratase (3-hydroxydocosanoyl-CoA) (EC 1.1.1.n12, 4.2.1.119), encoded by YALI0E15378g. PMID 12697341. Reaction included due to bidirectional BLAST with S. cerevisiae gene, added by getModelFromHomology
- NAD + (R)-3-hydroxydocosanoyl-CoA => H+ + 3-oxodocosanoyl-CoA + NADH in the peroxisome. 3-hydroxyacyl-CoA dehydrogenase (3-oxodocosanoyl-CoA) (EC 1.1.1.n12, 4.2.1.119), encoded by YALI0E15378g. PMID 12697341. Reaction included due to bidirectional BLAST with S. cerevisiae gene, added by getModelFromHomology
- H2O + trans-tetracos-2-enoyl-CoA => (R)-3-hydroxytetracosanoyl-CoA in the peroxisome. 2-enoyl-CoA hydratase (3-hydroxytetracosanoyl-CoA) (EC 1.1.1.n12, 4.2.1.119), encoded by YALI0E15378g. PMID 12697341. Reaction included due to bidirectional BLAST with S. cerevisiae gene, added by getModelFromHomology
- NAD + (R)-3-hydroxytetracosanoyl-CoA => H+ + 3-oxotetracosanoyl-CoA + NADH in the peroxisome. 3-hydroxyacyl-CoA dehydrogenase (3-oxotetracosanoyl-CoA) (EC 1.1.1.n12, 4.2.1.119), encoded by YALI0E15378g. PMID 12697341. Reaction included due to bidirectional BLAST with S. cerevisiae gene, added by getModelFromHomology
- H2O + trans-2,cis-9-hexadecadienoyl-CoA => (R)-3-hydroxy-cis-hexadec-9-enoyl-CoA in the peroxisome. 2-enoyl-CoA hydratase (3-hydroxy-cis-hexadec-9-enoyl-CoA) (EC 1.1.1.n12, 4.2.1.119), encoded by YALI0E15378g. PMID 12697341. Reaction included due to bidirectional BLAST with S. cerevisiae gene, added by getModelFromHomology
- NAD + (R)-3-hydroxy-cis-hexadec-9-enoyl-CoA => H+ + 3-oxo-cis-hexadec-9-enoyl-CoA + NADH in the peroxisome. 3-hydroxyacyl-CoA dehydrogenase (3-oxo-cis-hexadec-9-enoyl-CoA) (EC 1.1.1.n12, 4.2.1.119), encoded by YALI0E15378g. PMID 12697341. Reaction included due to bidirectional BLAST with S. cerevisiae gene, added by getModelFromHomology
- H2O + trans-2,cis-7-tetradecadienoyl-CoA => (R)-3-hydroxy-cis-tetradec-7-enoyl-CoA in the peroxisome. 2-enoyl-CoA hydratase (3-hydroxy-cis-tetradec-7-enoyl-CoA) (EC 1.1.1.n12, 4.2.1.119), encoded by YALI0E15378g. PMID 12697341. Reaction included due to bidirectional BLAST with S. cerevisiae gene, added by getModelFromHomology
- NAD + (R)-3-hydroxy-cis-tetradec-7-enoyl-CoA => H+ + 3-oxo-cis-tetradec-7-enoyl-CoA + NADH in the peroxisome. 3-hydroxyacyl-CoA dehydrogenase (3-oxo-cis-tetradec-7-enoyl-CoA) (EC 1.1.1.n12, 4.2.1.119), encoded by YALI0E15378g. PMID 12697341. Reaction included due to bidirectional BLAST with S. cerevisiae gene, added by getModelFromHomology
- H2O + trans-2,cis-5-dodecadienoyl-CoA => (R)-3-hydroxy-cis-dodec-5-enoyl-CoA in the peroxisome. 2-enoyl-CoA hydratase (3-hydroxy-cis-dodec-5-enoyl-CoA) (EC 1.1.1.n12, 4.2.1.119), encoded by YALI0E15378g. PMID 12697341. Reaction included due to bidirectional BLAST with S. cerevisiae gene, added by getModelFromHomology
- NAD + (R)-3-hydroxy-cis-dodec-5-enoyl-CoA => H+ + 3-oxo-cis-dodec-5-enoyl-CoA + NADH in the peroxisome. 3-hydroxyacyl-CoA dehydrogenase (3-oxo-cis-dodec-5-enoyl-CoA) (EC 1.1.1.n12, 4.2.1.119), encoded by YALI0E15378g. PMID 12697341. Reaction included due to bidirectional BLAST with S. cerevisiae gene, added by getModelFromHomology
- H2O + trans-2,cis-9-octadecadienoyl-CoA => (R)-3-hydroxy-cis-octadec-9-enoyl-CoA in the peroxisome. 2-enoyl-CoA hydratase (3-hydroxy-cis-octadec-9-enoyl-CoA) (EC 1.1.1.n12, 4.2.1.119), encoded by YALI0E15378g. PMID 12697341. Reaction included due to bidirectional BLAST with S. cerevisiae gene, added by getModelFromHomology
- NAD + (R)-3-hydroxy-cis-octadec-9-enoyl-CoA => H+ + 3-oxo-cis-octadec-9-enoyl-CoA + NADH in the peroxisome. 3-hydroxyacyl-CoA dehydrogenase (3-oxo-cis-octadec-9-enoyl-CoA) (EC 1.1.1.n12, 4.2.1.119), encoded by YALI0E15378g. PMID 12697341. Reaction included due to bidirectional BLAST with S. cerevisiae gene, added by getModelFromHomology
- H2O + trans-2,cis-7-hexadecadienoyl-CoA => (R)-3-hydroxy-cis-hexadec-7-enoyl-CoA in the peroxisome. 2-enoyl-CoA hydratase (3-hydroxy-cis-hexadec-7-enoyl-CoA) (EC 1.1.1.n12, 4.2.1.119), encoded by YALI0E15378g. PMID 12697341. Reaction included due to bidirectional BLAST with S. cerevisiae gene, added by getModelFromHomology
- NAD + (R)-3-hydroxy-cis-hexadec-7-enoyl-CoA => H+ + 3-oxo-cis-hexadec-7-enoyl-CoA + NADH in the peroxisome. 3-hydroxyacyl-CoA dehydrogenase (3-oxo-cis-hexadec-7-enoyl-CoA) (EC 1.1.1.n12, 4.2.1.119), encoded by YALI0E15378g. PMID 12697341. Reaction included due to bidirectional BLAST with S. cerevisiae gene, added by getModelFromHomology
- H2O + trans-2,cis-5-tetradecadienoyl-CoA => (R)-3-hydroxy-cis-tetradec-5-enoyl-CoA in the peroxisome. 2-enoyl-CoA hydratase (3-hydroxy-cis-tetradec-5-enoyl-CoA) (EC 1.1.1.n12, 4.2.1.119), encoded by YALI0E15378g. PMID 12697341. Reaction included due to bidirectional BLAST with S. cerevisiae gene, added by getModelFromHomology
- NAD + (R)-3-hydroxy-cis-tetradec-5-enoyl-CoA => H+ + 3-oxo-cis-tetradec-5-enoyl-CoA + NADH in the peroxisome. 3-hydroxyacyl-CoA dehydrogenase (3-oxo-cis-tetradec-5-enoyl-CoA) (EC 1.1.1.n12, 4.2.1.119), encoded by YALI0E15378g. PMID 12697341. Reaction included due to bidirectional BLAST with S. cerevisiae gene, added by getModelFromHomology
- malonyl-CoA [cytoplasm] <=> malonyl-CoA [endoplasmic reticulum membrane]. malonyl-CoA transport, cytoplasm-ER membrane, no gene assigned. Modeling reaction required for intercellular transport, gene unknown
- lauroyl-CoA [cytoplasm] <=> lauroyl-CoA [endoplasmic reticulum membrane]. lauroyl-CoA transport, cytoplasm-ER membrane, no gene assigned. Modeling reaction required for intercellular transport, gene unknown
- myristoyl-CoA [cytoplasm] <=> myristoyl-CoA [endoplasmic reticulum membrane]. myristoyl-CoA transport, cytoplasm-ER membrane, no gene assigned. Modeling reaction required for intercellular transport, gene unknown
- palmitoyl-CoA [cytoplasm] <=> palmitoyl-CoA [endoplasmic reticulum membrane]. palmitoyl-CoA transport, cytoplasm-ER membrane, no gene assigned. Modeling reaction required for intercellular transport, gene unknown
- palmitoleoyl-CoA [cytoplasm] <=> palmitoleoyl-CoA [endoplasmic reticulum membrane]. palmitoleoyl-CoA transport, cytoplasm-ER membrane, no gene assigned. Modeling reaction required for intercellular transport, gene unknown
- stearoyl-CoA [cytoplasm] <=> stearoyl-CoA [endoplasmic reticulum membrane]. stearoyl-CoA transport, cytoplasm-ER membrane, no gene assigned. Modeling reaction required for intercellular transport, gene unknown
- oleoyl-CoA [cytoplasm] <=> oleoyl-CoA [endoplasmic reticulum membrane]. oleoyl-CoA transport, cytoplasm-ER membrane, no gene assigned. Modeling reaction required for intercellular transport, gene unknown
- H+ [cytoplasm] <=> H+ [endoplasmic reticulum membrane]. H+ transport, cytoplasm-ER membrane, no gene assigned. Modeling reaction required for intercellular transport, gene unknown
- H2O [cytoplasm] <=> H2O [endoplasmic reticulum membrane]. H2O transport, cytoplasm-ER membrane, no gene assigned. Modeling reaction required for intercellular transport, gene unknown
- carbon dioxide [cytoplasm] <=> carbon dioxide [endoplasmic reticulum membrane]. CO2 transport, cytoplasm-ER membrane, no gene assigned. Modeling reaction required for intercellular transport, gene unknown
- coenzyme A [cytoplasm] <=> coenzyme A [endoplasmic reticulum membrane]. coenzyme A transport, cytoplasm-ER membrane, no gene assigned. Modeling reaction required for intercellular transport, gene unknown
- NADPH [cytoplasm] <=> NADPH [endoplasmic reticulum membrane]. NADPH transport, cytoplasm-ER membrane, no gene assigned. Modeling reaction required for intercellular transport, gene unknown
- NADP(+) [cytoplasm] <=> NADP(+) [endoplasmic reticulum membrane]. NADP(+) transport, cytoplasm-ER membrane, no gene assigned. Modeling reaction required for intercellular transport, gene unknown
- oxygen [cytoplasm] <=> oxygen [endoplasmic reticulum membrane]. O2 transport, cytoplasm-ER membrane, no gene assigned. Modeling reaction required for intercellular transport, gene unknown
- NADH [cytoplasm] <=> NADH [endoplasmic reticulum membrane]. NADH transport, cytoplasm-ER membrane, no gene assigned. Modeling reaction required for intercellular transport, gene unknown
- NAD [cytoplasm] <=> NAD [endoplasmic reticulum membrane]. NAD transport, cytoplasm-ER membrane, no gene assigned. Modeling reaction required for intercellular transport, gene unknown
- glycerol 3-phosphate [cytoplasm] <=> glycerol 3-phosphate [endoplasmic reticulum membrane]. glycerol 3-phosphate transport, cytoplasm-ER membrane, no gene assigned. Modeling reaction required for intercellular transport, gene unknown
- diphosphate [cytoplasm] <=> diphosphate [endoplasmic reticulum membrane]. diphosphate transport, cytoplasm-ER membrane, no gene assigned. Modeling reaction required for intercellular transport, gene unknown
- phosphate [cytoplasm] <=> phosphate [endoplasmic reticulum membrane]. phosphate transport, cytoplasm-ER membrane, no gene assigned. Modeling reaction required for intercellular transport, gene unknown
- CTP [cytoplasm] <=> CTP [endoplasmic reticulum membrane]. CTP transport, cytoplasm-ER membrane, no gene assigned. Modeling reaction required for intercellular transport, gene unknown
- CMP [cytoplasm] <=> CMP [endoplasmic reticulum membrane]. CMP transport, cytoplasm-ER membrane, no gene assigned. Modeling reaction required for intercellular transport, gene unknown
- CDP-ethanolamine [cytoplasm] <=> CDP-ethanolamine [endoplasmic reticulum membrane]. CDP-ethanolamine transport, cytoplasm-ER membrane, no gene assigned. Modeling reaction required for intercellular transport, gene unknown
- CDP-choline [cytoplasm] <=> CDP-choline [endoplasmic reticulum membrane]. CDP-choline transport, cytoplasm-ER membrane, no gene assigned. Modeling reaction required for intercellular transport, gene unknown
- ATP [cytoplasm] <=> ATP [endoplasmic reticulum membrane]. ATP transport, cytoplasm-ER membrane, no gene assigned. Modeling reaction required for intercellular transport, gene unknown
- AMP [cytoplasm] <=> AMP [endoplasmic reticulum membrane]. AMP transport, cytoplasm-ER membrane, no gene assigned. Modeling reaction required for intercellular transport, gene unknown
- lauroyl-CoA [cytoplasm] <=> lauroyl-CoA [lipid particle]. lauroyl-CoA transport, cytoplasm-lipid particle, no gene assigned. Modeling reaction required for intercellular transport, gene unknown
- myristoyl-CoA [cytoplasm] <=> myristoyl-CoA [lipid particle]. myristoyl-CoA transport, cytoplasm-lipid particle, no gene assigned. Modeling reaction required for intercellular transport, gene unknown
- palmitoyl-CoA [cytoplasm] <=> palmitoyl-CoA [lipid particle]. palmitoyl-CoA transport, cytoplasm-lipid particle, no gene assigned. Modeling reaction required for intercellular transport, gene unknown
- palmitoleoyl-CoA [cytoplasm] <=> palmitoleoyl-CoA [lipid particle]. palmitoleoyl-CoA transport, cytoplasm-lipid particle, no gene assigned. Modeling reaction required for intercellular transport, gene unknown
- stearoyl-CoA [cytoplasm] <=> stearoyl-CoA [lipid particle]. stearoyl-CoA transport, cytoplasm-lipid particle, no gene assigned. Modeling reaction required for intercellular transport, gene unknown
- oleoyl-CoA [cytoplasm] <=> oleoyl-CoA [lipid particle]. oleoyl-CoA transport, cytoplasm-lipid particle, no gene assigned. Modeling reaction required for intercellular transport, gene unknown
- glycerol 3-phosphate [cytoplasm] <=> glycerol 3-phosphate [lipid particle]. glycerol 3-phosphate transport, cytoplasm-lipid particle, no gene assigned. Modeling reaction required for intercellular transport, gene unknown
- NADPH [cytoplasm] <=> NADPH [lipid particle]. NADPH transport, cytoplasm-lipid particle, no gene assigned. Modeling reaction required for intercellular transport, gene unknown
- NADP(+) [cytoplasm] <=> NADP(+) [lipid particle]. NADP(+) transport, cytoplasm-lipid particle, no gene assigned. Modeling reaction required for intercellular transport, gene unknown
- ATP [cytoplasm] <=> ATP [lipid particle]. ATP transport, cytoplasm-lipid particle, no gene assigned. Modeling reaction required for intercellular transport, gene unknown
- AMP [cytoplasm] <=> AMP [lipid particle]. AMP transport, cytoplasm-lipid particle, no gene assigned. Modeling reaction required for intercellular transport, gene unknown
- diphosphate [cytoplasm] <=> diphosphate [lipid particle]. diphosphate transport, cytoplasm-lipid particle, no gene assigned. Modeling reaction required for intercellular transport, gene unknown
- H2O [cytoplasm] <=> H2O [lipid particle]. H2O transport, cytoplasm-lipid particle, no gene assigned. Modeling reaction required for intercellular transport, gene unknown
- glycerol [lipid particle] <=> glycerol [cytoplasm]. glycerol transport, lipid particle-cytoplasm, no gene assigned. Modeling reaction required for intercellular transport, gene unknown
- glycerol [cytoplasm] => glycerol [extracellular]. glycerol transport via channel, encoded by YALI0E05665g or YALI0F00462g. Reaction included due to orthology with S. cerevisiae gene, added by getModelFromHomology
- glycerol [extracellular] + H+ [extracellular] => glycerol [cytoplasm] + H+ [cytoplasm]. glycerol transport, encoded by YALI0E30283g. PMID 15703210, 21623372. Reaction included due to orthology and bidirectional BLAST with S. cerevisiae gene, added by getModelFromHomology
- glycerol [mitochondrial membrane] <=> glycerol [cytoplasm]. glycerol transport, mm - cy, no gene assigned. Added via addRxnsGenesMets()
- ATP [cytoplasm] <=> ATP [cell envelope]. ATP transport, cytoplasm-cell envelope, no gene assigned. Modeling reaction required for intercellular transport, gene unknown
- ADP [cytoplasm] <=> ADP [cell envelope]. ADP transport, cytoplasm-cell envelope, no gene assigned. Modeling reaction required for intercellular transport, gene unknown
- H+ [cytoplasm] <=> H+ [cell envelope]. H+ transport, cytoplasm-cell envelope, no gene assigned. Modeling reaction required for intercellular transport, gene unknown
- H2O [cytoplasm] <=> H2O [cell envelope]. H2O transport, cytoplasm-cell envelope, no gene assigned. Modeling reaction required for intercellular transport, gene unknown
- phosphate [cytoplasm] <=> phosphate [cell envelope]. phosphate transport, cytoplasm-cell envelope, no gene assigned. Modeling reaction required for intercellular transport, gene unknown
- icosanoyl-CoA [cell envelope] <=> icosanoyl-CoA [cytoplasm]. icosanoyl-CoA transport, cell envelope-cytoplasm, no gene assigned. Modeling reaction required for intercellular transport, gene unknown
- icosanoyl-CoA [cytoplasm] <=> icosanoyl-CoA [endoplasmic reticulum membrane]. icosanoyl-CoA transport, cytoplasm-ER membrane, no gene assigned. Modeling reaction required for intercellular transport, gene unknown
- tetracosanoyl-CoA [cell envelope] <=> tetracosanoyl-CoA [cytoplasm]. tetracosanoyl-CoA transport, cell envelope-cytoplasm, no gene assigned. Modeling reaction required for intercellular transport, gene unknown
- tetracosanoyl-CoA [cytoplasm] <=> tetracosanoyl-CoA [endoplasmic reticulum]. tetracosanoyl-CoA transport, no gene assigned. Modeling reaction required for intercellular transport, gene unknown
- tetracosanoyl-CoA [cytoplasm] <=> tetracosanoyl-CoA [endoplasmic reticulum membrane]. tetracosanoyl-CoA transport, cytoplasm-ER membrane, no gene assigned. Modeling reaction required for intercellular transport, gene unknown
- coenzyme A + ATP + lignoceric acid <=> tetracosanoyl-CoA + AMP + diphosphate in the endoplasmic reticulum membrane. fatty-acid--CoA ligase (lignoceric acid), ER membrane, encoded by YALI0E16016g. PMID 22345606. Reaction included due to orthology and bidirectional BLAST with S. cerevisiae gene, added by getModelFromHomology
- tetracosanoyl-CoA [lipid particle] <=> tetracosanoyl-CoA [cytoplasm]. tetracosanoyl-CoA transport, lipid particle-cytoplasm, no gene assigned. Modeling reaction required for intercellular transport, gene unknown
- hexacosanoyl-CoA [cell envelope] <=> hexacosanoyl-CoA [cytoplasm]. hexacosanoyl-CoA transport, cell envelope-cytoplasm, no gene assigned. Modeling reaction required for intercellular transport, gene unknown
- hexacosanoyl-CoA [cytoplasm] <=> hexacosanoyl-CoA [endoplasmic reticulum]. hexacosanoyl-CoA transport, no gene assigned. Modeling reaction required for intercellular transport, gene unknown
- hexacosanoyl-CoA [cytoplasm] <=> hexacosanoyl-CoA [endoplasmic reticulum membrane]. hexacosanoyl-CoA transport, cytoplasm-ER membrane, no gene assigned. Modeling reaction required for intercellular transport, gene unknown
- coenzyme A + ATP + cerotic acid <=> hexacosanoyl-CoA + AMP + diphosphate in the endoplasmic reticulum membrane. fatty-acid--CoA ligase (cerotic acid), ER membrane, encoded by YALI0E16016g. PMID 22345606. Reaction included due to orthology and bidirectional BLAST with S. cerevisiae gene, added by getModelFromHomology
- hexacosanoyl-CoA [lipid particle] <=> hexacosanoyl-CoA [cytoplasm]. hexacosanoyl-CoA transport, lipid particle-cytoplasm, no gene assigned. Modeling reaction required for intercellular transport, gene unknown
- H2O [cytoplasm] <=> H2O [vacuolar membrane]. H2O transport, cytoplasm-vacuolar membrane, no gene assigned. Modeling reaction required for intercellular transport, gene unknown
- phosphate [cytoplasm] <=> phosphate [vacuolar membrane]. phosphate transport, cytoplasm-vacuolar membrane, no gene assigned. Modeling reaction required for intercellular transport, gene unknown
- H+ [cytoplasm] <=> H+ [vacuolar membrane]. H+ transport, cytoplasm-vacuolar membrane, no gene assigned. Modeling reaction required for intercellular transport, gene unknown
- ATP [cytoplasm] <=> ATP [vacuolar membrane]. ATP transport, cytoplasm-vacuolar membrane, no gene assigned. Modeling reaction required for intercellular transport, gene unknown
- ADP [cytoplasm] <=> ADP [vacuolar membrane]. ADP transport, cytoplasm-vacuolar membrane, no gene assigned. Modeling reaction required for intercellular transport, gene unknown
- carbon dioxide [cytoplasm] <=> carbon dioxide [vacuolar membrane]. carbon dioxide transport, cytoplasm-vacuolar membrane, no gene assigned. Modeling reaction required for intercellular transport, gene unknown
- H2O [cytoplasm] <=> H2O [Golgi membrane]. H2O transport, cytoplasm-Golgi membrane, no gene assigned. Modeling reaction required for intercellular transport, gene unknown
- phosphate [cytoplasm] <=> phosphate [Golgi membrane]. phosphate transport, cytoplasm-Golgi membrane, no gene assigned. Modeling reaction required for intercellular transport, gene unknown
- H+ [cytoplasm] <=> H+ [Golgi membrane]. H+ transport, cytoplasm-Golgi membrane, no gene assigned. Modeling reaction required for intercellular transport, gene unknown
- carbon dioxide [cytoplasm] <=> carbon dioxide [Golgi membrane]. carbon dioxide transport, cytoplasm-Golgi membrane, no gene assigned. Modeling reaction required for intercellular transport, gene unknown
- ATP [cytoplasm] <=> ATP [Golgi membrane]. ATP transport, cytoplasm-Golgi membrane, no gene assigned. Modeling reaction required for intercellular transport, gene unknown
- ADP [cytoplasm] <=> ADP [Golgi membrane]. ADP transport, cytoplasm-Golgi membrane, no gene assigned. Modeling reaction required for intercellular transport, gene unknown
- H2O [cytoplasm] <=> H2O [mitochondrial membrane]. H2O transport, cytoplasm-mitochondrial membrane, no gene assigned. Modeling reaction required for intercellular transport, gene unknown
- carbon dioxide [cytoplasm] <=> carbon dioxide [mitochondrial membrane]. carbon dioxide transport, cytoplasm-mitochondrial membrane, no gene assigned. Modeling reaction required for intercellular transport, gene unknown
- palmitoleoyl-CoA [cytoplasm] <=> palmitoleoyl-CoA [mitochondrial membrane]. palmitoleoyl-CoA transport, cytoplasm-mitochondrial membrane, no gene assigned. Modeling reaction required for intercellular transport, gene unknown
- oleoyl-CoA [cytoplasm] <=> oleoyl-CoA [mitochondrial membrane]. oleoyl-CoA transport, cytoplasm-mitochondrial membrane, no gene assigned. Modeling reaction required for intercellular transport, gene unknown
- coenzyme A [mitochondrial membrane] <=> coenzyme A [cytoplasm]. coenzyme A transport, mitochondrial membrane-cytoplasm, no gene assigned. Modeling reaction required for intercellular transport, gene unknown
- ergosteryl palmitoleate [endoplasmic reticulum membrane] <=> ergosteryl palmitoleate [lipid particle]. ergosteryl palmitoleate transport, ER membrane-lipid particle, no gene assigned. Modeling reaction required for intercellular transport, gene unknown
- ergosteryl oleate [endoplasmic reticulum membrane] <=> ergosteryl oleate [lipid particle]. ergosteryl oleate transport, ER membrane-lipid particle, no gene assigned. Modeling reaction required for intercellular transport, gene unknown
- episteryl palmitoleate [endoplasmic reticulum membrane] <=> episteryl palmitoleate [lipid particle]. episteryl palmitoleate transport, ER membrane-lipid particle, no gene assigned. Modeling reaction required for intercellular transport, gene unknown
- H2O + episteryl palmitoleate => H+ + palmitoleate + episterol in the lipid particle. episteryl ester hydrolase (16:1), lipid particle (EC 3.1.1.13), encoded by YALI0E00528g or YALI0E32035g. PMID 16835446. Reaction included due to orthology and bidirectional BLAST with S. cerevisiae gene, added by getModelFromHomology
- episteryl oleate [endoplasmic reticulum membrane] <=> episteryl oleate [lipid particle]. episteryl oleate transport, ER membrane-lipid particle, no gene assigned. Modeling reaction required for intercellular transport, gene unknown
- H2O + episteryl oleate => H+ + oleate + episterol in the lipid particle. episteryl ester hydrolase (18:1), lipid particle (EC 3.1.1.13), encoded by YALI0E00528g or YALI0E32035g. PMID 16835446. Reaction included due to orthology and bidirectional BLAST with S. cerevisiae gene, added by getModelFromHomology
- fecosteryl palmitoleate [endoplasmic reticulum membrane] <=> fecosteryl palmitoleate [lipid particle]. fecosteryl palmitoleate transport, ER membrane-lipid particle, no gene assigned. Modeling reaction required for intercellular transport, gene unknown
- H2O + fecosteryl palmitoleate => fecosterol + H+ + palmitoleate in the lipid particle. fecosteryl ester hydrolase (16:1), lipid particle (EC 3.1.1.13), encoded by YALI0E00528g or YALI0E32035g. PMID 16835446. Reaction included due to orthology and bidirectional BLAST with S. cerevisiae gene, added by getModelFromHomology
- fecosteryl oleate [endoplasmic reticulum membrane] <=> fecosteryl oleate [lipid particle]. fecosteryl oleate transport, ER membrane-lipid particle, no gene assigned. Modeling reaction required for intercellular transport, gene unknown
- H2O + fecosteryl oleate => fecosterol + H+ + oleate in the lipid particle. fecosteryl ester hydrolase (18:1), lipid particle (EC 3.1.1.13), encoded by YALI0E00528g or YALI0E32035g. PMID 16835446. Reaction included due to orthology and bidirectional BLAST with S. cerevisiae gene, added by getModelFromHomology
- lanosteryl palmitoleate [endoplasmic reticulum membrane] <=> lanosteryl palmitoleate [lipid particle]. lanosteryl palmitoleate transport, ER membrane-lipid particle, no gene assigned. Modeling reaction required for intercellular transport, gene unknown
- H2O + lanosteryl palmitoleate => H+ + palmitoleate + lanosterol in the lipid particle. lanosteryl ester hydrolase (16:1), lipid particle (EC 3.1.1.13), encoded by YALI0E00528g or YALI0E32035g. PMID 16835446. Reaction included due to orthology and bidirectional BLAST with S. cerevisiae gene, added by getModelFromHomology
- lanosteryl oleate [endoplasmic reticulum membrane] <=> lanosteryl oleate [lipid particle]. lanosteryl oleate transport, ER membrane-lipid particle, no gene assigned. Modeling reaction required for intercellular transport, gene unknown
- H2O + lanosteryl oleate => H+ + oleate + lanosterol in the lipid particle. lanosteryl ester hydrolase (18:1), lipid particle (EC 3.1.1.13), encoded by YALI0E00528g or YALI0E32035g. PMID 16835446. Reaction included due to orthology and bidirectional BLAST with S. cerevisiae gene, added by getModelFromHomology
- zymosteryl palmitoleate [endoplasmic reticulum membrane] <=> zymosteryl palmitoleate [lipid particle]. zymosteryl palmitoleate transport, ER membrane-lipid particle, no gene assigned. Modeling reaction required for intercellular transport, gene unknown
- H2O + zymosteryl palmitoleate => H+ + zymosterol + palmitoleate in the lipid particle. zymosteryl ester hydrolase (16:1), lipid particle (EC 3.1.1.13), encoded by YALI0E00528g or YALI0E32035g. PMID 16835446. Reaction included due to orthology and bidirectional BLAST with S. cerevisiae gene, added by getModelFromHomology
- zymosterol [endoplasmic reticulum membrane] <=> zymosterol [lipid particle]. zymosterol transport, ER membrane-lipid particle, no gene assigned. Modeling reaction required for intercellular transport, gene unknown
- zymosteryl oleate [endoplasmic reticulum membrane] <=> zymosteryl oleate [lipid particle]. zymosteryl oleate transport, ER membrane-lipid particle, no gene assigned. Modeling reaction required for intercellular transport, gene unknown
- H2O + zymosteryl oleate => H+ + zymosterol + oleate in the lipid particle. zymosteryl ester hydrolase (18:1), lipid particle (EC 3.1.1.13), encoded by YALI0E00528g or YALI0E32035g. PMID 16835446. Reaction included due to orthology and bidirectional BLAST with S. cerevisiae gene, added by getModelFromHomology
- lignoceric acid [cell envelope] <=> lignoceric acid [endoplasmic reticulum membrane]. lignoceric acid transport, cell envelope-ER membrane, no gene assigned. Modeling reaction required for intercellular transport, gene unknown
- lignoceric acid [endoplasmic reticulum membrane] <=> lignoceric acid [lipid particle]. lignoceric acid transport, ER membrane-lipid particle, no gene assigned. Modeling reaction required for intercellular transport, gene unknown
- coenzyme A + ATP + lignoceric acid <=> diphosphate + AMP + tetracosanoyl-CoA in the lipid particle. fatty-acid--CoA ligase (lignoceric acid), lipid particle, encoded by YALI0E16016g. PMID 22345606. Reaction included due to orthology and bidirectional BLAST with S. cerevisiae gene, added by getModelFromHomology
- lignoceric acid [endoplasmic reticulum membrane] <=> lignoceric acid [endoplasmic reticulum]. lignoceric acid transport, ER membrane-ER, no gene assigned. Modeling reaction required for intercellular transport, gene unknown
- cerotic acid [cell envelope] <=> cerotic acid [endoplasmic reticulum membrane]. cerotic acid transport, cell envelope-ER membrane, no gene assigned. Modeling reaction required for intercellular transport, gene unknown
- cerotic acid [endoplasmic reticulum membrane] <=> cerotic acid [lipid particle]. cerotic acid transport, ER membrane-lipid particle, no gene assigned. Modeling reaction required for intercellular transport, gene unknown
- coenzyme A + ATP + cerotic acid <=> diphosphate + AMP + hexacosanoyl-CoA in the lipid particle. fatty-acid--CoA ligase (cerotic acid), lipid particle, encoded by YALI0E16016g. PMID 22345606. Reaction included due to orthology and bidirectional BLAST with S. cerevisiae gene, added by getModelFromHomology
- cerotic acid [endoplasmic reticulum membrane] <=> cerotic acid [endoplasmic reticulum]. cerotic acid transport, ER membrane-ER, no gene assigned. Modeling reaction required for intercellular transport, gene unknown
- zymosteryl palmitoleate [endoplasmic reticulum membrane] <=> zymosteryl palmitoleate [cell envelope]. zymosteryl palmitoleate transport, ER membrane-cell envelope, no gene assigned. Modeling reaction required for intercellular transport, gene unknown
- H2O + zymosteryl palmitoleate => H+ + zymosterol + palmitoleate in the cell envelope. zymosteryl ester hydrolase (16:1), cell envelope (EC 3.1.1.13), encoded by YALI0E00528g or YALI0E32035g. PMID 15632184. Reaction included due to orthology and bidirectional BLAST with S. cerevisiae gene, added by getModelFromHomology
- zymosterol [cell envelope] <=> zymosterol [cytoplasm]. zymosterol transport, no gene assigned. Modeling reaction required for intercellular transport, gene unknown
- zymosterol [cytoplasm] <=> zymosterol [endoplasmic reticulum membrane]. zymosterol transport, cytoplasm-ER membrane, no gene assigned. Modeling reaction required for intercellular transport, gene unknown
- zymosteryl oleate [endoplasmic reticulum membrane] <=> zymosteryl oleate [cell envelope]. zymosteryl oleate transport, ER membrane-cell envelope, no gene assigned. Modeling reaction required for intercellular transport, gene unknown
- H2O + zymosteryl oleate => H+ + zymosterol + oleate in the cell envelope. zymosteryl ester hydrolase (18:1), cell envelope (EC 3.1.1.13), encoded by YALI0E00528g or YALI0E32035g. PMID 15632184. Reaction included due to orthology and bidirectional BLAST with S. cerevisiae gene, added by getModelFromHomology
- phosphate [endoplasmic reticulum] => phosphate [endoplasmic reticulum membrane]. phosphate transport, ER-ER membrane, no gene assigned. Modeling reaction required for intercellular transport, gene unknown
- H+ [mitochondrion] <=> H+ [mitochondrial membrane]. H+ transport, mitochondrion-mitochondrial membrane, no gene assigned. Modeling reaction required for intercellular transport, gene unknown
- CMP [mitochondrion] <=> CMP [mitochondrial membrane]. CMP transport, mitochondrion-mitochondrial membrane, no gene assigned. Modeling reaction required for intercellular transport, gene unknown
- phosphate [mitochondrion] <=> phosphate [mitochondrial membrane]. phosphate transport, mitochondrion-mitochondrial membrane, no gene assigned. Modeling reaction required for intercellular transport, gene unknown
- diphosphate [mitochondrion] <=> diphosphate [mitochondrial membrane]. diphosphate transport, mitochondrion-mitochondrial membrane, no gene assigned. Modeling reaction required for intercellular transport, gene unknown
- phosphatidyl-L-serine [endoplasmic reticulum membrane] <=> phosphatidyl-L-serine [cytoplasm]. phosphatidyl-L-serine transport, ER membrane-cytoplasm, no gene assigned. Modeling reaction required for intercellular transport, gene unknown
- phosphatidylcholine [endoplasmic reticulum membrane] <=> phosphatidylcholine [cytoplasm]. phosphatidylcholine transport, ER membrane-cytoplasm, no gene assigned. Modeling reaction required for intercellular transport, gene unknown
- phosphatidylethanolamine [endoplasmic reticulum membrane] <=> phosphatidylethanolamine [cytoplasm]. phosphatidylethanolamine transport, ER membrane-cytoplasm, no gene assigned. Modeling reaction required for intercellular transport, gene unknown
- triglyceride [endoplasmic reticulum membrane] <=> triglyceride [cytoplasm]. triglyceride transport, ER membrane-cytoplasm, no gene assigned. Modeling reaction required for intercellular transport, gene unknown
- acyl-CoA + sn-2-acyl-1-lysophosphatidylinositol <=> coenzyme A + 1-phosphatidyl-1D-myo-inositol in the endoplasmic reticulum membrane. lysoPI acyltransferase, ER membrane (EC 2.3.-.-), encoded by YALI0F02937g. PMID 22345606. Reaction included due to bidirectional BLAST with S. cerevisiae gene, collapsed lipid metabolism
- 1-acylglycerophosphocholine + acyl-CoA => coenzyme A + phosphatidylcholine in the mitochondrial membrane. lysoPC acyltransferase, mitochondrial membrane, no gene assigned. Collapsed lipid metabolism
- H2O + 1-phosphatidyl-1D-myo-inositol 3,5-bisphosphate => phosphate + 1-phosphatidyl-1D-myo-inositol 3-phosphate in the vacuolar membrane. PI 3,5-P2 phosphatase (EC 3.1.3.-), encoded by YALI0E33099g and YALI0B22682g. PMID 22345606. Reaction included due to bidirectional BLAST with S. cerevisiae gene, collapsed lipid metabolism
- H2O + 1-acyl-sn-glycerol 3-phosphate => phosphate + 1-monoglyceride in the cytoplasm. lysoPA phosphatase, cytoplasm, encoded by YALI0F26785g. PMID 22345606. Reaction included due to bidirectional BLAST with S. cerevisiae gene, collapsed lipid metabolism
- H2O + 1-acyl-sn-glycerol 3-phosphate => phosphate + 1-monoglyceride in the Golgi membrane. lysoPA phosphatase, Golgi membrane (EC 3.1.3.-, 3.1.3.4), encoded by YALI0B14531g. PMID 22345606. Reaction included due to bidirectional BLAST with S. cerevisiae gene, collapsed lipid metabolism
- ATP + phosphatidate <=> ADP + 1,2-diacylglycerol 3-diphosphate in the vacuolar membrane. PA kinase, vacuolar membrane, no gene assigned. Collapsed lipid metabolism
- coenzyme A + ATP + linoleate <=> AMP + diphosphate + linoleoyl-CoA in the endoplasmic reticulum membrane. fatty-acid--CoA ligase (octadecadienoate), ER membrane, encoded by YALI0D17864g. Manual curation from iYali4
- coenzyme A + ATP + linoleate <=> diphosphate + AMP + linoleoyl-CoA in the lipid particle. fatty-acid--CoA ligase (octadecadienoate), lipid particle, encoded by YALI0D17864g. Manual curation from iYali4
- ATP + coenzyme A + linoleate <=> AMP + diphosphate + linoleoyl-CoA in the peroxisome. fatty-acid--CoA ligase (octadecadienoate), peroxisome (EC 6.2.1.3), encoded by YALI0E16016g. Manual curation from iYali4
- Propionate [extracellular] => Propionate [cytoplasm]. Propionate Extracellular Transporter, encoded by MFS1.
- Propionate => Propionyl-CoA in the cytoplasm. Propionate CoA-transferase, no gene assigned.
- Propionyl-CoA [cytoplasm] => propionyl-CoA [mitochondrion]. Propionyl-CoA transporter [c] - [m], no gene assigned.
- propionyl-CoA + ATP => (S)-Methylmalonyl-CoA + ADP in the mitochondrion. Propionyl-CoA carboxylase, no gene assigned.
- (S)-Methylmalonyl-CoA => (R)-Methylmalonyl-CoA in the mitochondrion. Methylmalonyl-CoA epimerase, no gene assigned.
- (R)-Methylmalonyl-CoA => succinyl-CoA in the mitochondrion. (R)-Methylmalonyl-CoA CoA-carbonylmutase, no gene assigned.
- Propionyl-CoA + oxygen => Propenoyl-CoA + hydrogen peroxide in the cytoplasm. propanoyl-CoA: electron-transfer flavoprotein 2,3-oxidoreductase, encoded by P06149.3.
- Propenoyl-CoA => 3-hydroxypropionyl-CoA + H2O in the cytoplasm. 3-hydroxypropionyl-CoA hydrolyase, no gene assigned.
- 3-hydroxypropionyl-CoA + diphosphate + AMP => 3-Hydroxypropanoate + coenzyme A + ATP in the cytoplasm. 3-hydroxypropionate:CoA ligase (AMP-forming), no gene assigned.
- 3-Hydroxypropanoate + NAD => 3-oxopropanoate + NADH + H+ in the cytoplasm. 3-hydroxypropanoate:NAD+ oxidoreductase, no gene assigned.
- 3-oxopropanoate + NAD + coenzyme A => NADH + H+ + acetyl-CoA + carbon dioxide in the cytoplasm. 3-Oxopropanoate:NAD+ oxidoreductase (decarboxylating, CoA-acetylating), no gene assigned.
- acetyl-CoA [cytoplasm] <=> acetyl-CoA [nucleus]. acetyl-CoA transport, no gene assigned. Modeling reaction required for intercellular transport, gene unknown
- H2O + 1,2-diacylglycerol 3-diphosphate => H+ + phosphate + phosphatidate in the Golgi membrane. DGPP phosphatase (EC 3.1.3.-, 3.1.3.4), encoded by YALI0B14531g. PMID 22345606. Reaction included due to bidirectional BLAST with S. cerevisiae gene, collapsed lipid metabolism
- ATP + phosphatidate <=> ADP + 1,2-diacylglycerol 3-diphosphate in the Golgi membrane. PA kinase, Golgi membrane, no gene assigned. Collapsed lipid metabolism